A KEGG organism pathway
Organism: Caulobacter sp. FWC26 (Prokaryotes > Bacteria > Alphaproteobacteria > Caulobacter)
Genes are placed on KEGG's reference pathway by orthology. The organism may not use every step.
Only part of this genome's gene assignments is listed here.

Genes:
  CSW63_12165: glycosyl hydrolase [K01201; EC 3.2.1.45]
  CSW63_16815: N(4)-(beta-N-acetylglucosaminyl)-L-asparaginase [K01444; EC 3.5.1.26]
  CSW63_03525: beta-hexosaminidase [K12373; EC 3.2.1.52]
  CSW63_13230: glycoside hydrolase family 95 protein [K15923; EC 3.2.1.51]

Name of this pathway: Other glycan degradation - Caulobacter sp. FWC26
KEGG pathway cauf00511
Class: Metabolism > Glycan biosynthesis and metabolism
